Pathway: Metabolic pathways - Janthinobacterium tructae (part 1 of 9)
KEGG pathway jas01100
Organism: Janthinobacterium tructae (Prokaryotes > Bacteria > Betaproteobacteria > Janthinobacterium)
The steps and any description are KEGG's general ones. This genome's genes are matched to them by orthology.
Class: Pathway map

Fatty acid biosynthesis, elongation (module M00083, complete in this genome):
1. Acetyl-[acyl-carrier protein] + Malonyl-[acyl-carrier protein] <=> Acetoacetyl-[acp]. Acetyl-[acyl-carrier protein] + Malonyl-[acyl-carrier protein] <=> Acetoacetyl-[acp] + CO2 + Acyl-carrier protein (R04355, EC 2.3.1.179). Catalysed by 3-oxoacyl-[acyl-carrier-protein] synthase II: fabF (FJQ89_09775).
2. Acetoacetyl-[acp] <=> (3R)-3-Hydroxybutanoyl-[acyl-carrier protein]. (3R)-3-Hydroxybutanoyl-[acyl-carrier protein] + NADP+ <=> Acetoacetyl-[acp] + NADPH + H+ (R04533, EC 1.1.1.100). Catalysed by 3-oxoacyl-[acyl-carrier protein] reductase: FJQ89_06185, fabG (FJQ89_09785), FJQ89_27540.
3. (3R)-3-Hydroxybutanoyl-[acyl-carrier protein] <=> But-2-enoyl-[acyl-carrier protein]. (3R)-3-Hydroxybutanoyl-[acyl-carrier protein] <=> But-2-enoyl-[acyl-carrier protein] + H2O (R04428, EC 4.2.1.59). Catalysed by 3-hydroxyacyl-[acyl-carrier-protein] dehydratase: fabZ (FJQ89_02220).
4. But-2-enoyl-[acyl-carrier protein] <=> Butyryl-[acp]. Butyryl-[acp] + NAD+ <=> But-2-enoyl-[acyl-carrier protein] + NADH + H+ (R04429, EC 1.3.1.9). Catalysed by enoyl-[acyl-carrier protein] reductase I: fabI (FJQ89_09865), fabI (FJQ89_15025). Alternatively: Butyryl-[acp] + NADP+ <=> But-2-enoyl-[acyl-carrier protein] + NADPH + H+ (R04430, EC 1.3.1.10). Catalysed by enoyl-[acyl-carrier protein] reductase I: fabI.
5. Butyryl-[acp] + Malonyl-[acyl-carrier protein] <=> 3-Oxohexanoyl-[acp]. Butyryl-[acp] + Malonyl-[acyl-carrier protein] <=> 3-Oxohexanoyl-[acp] + CO2 + Acyl-carrier protein (R04952, EC 2.3.1.179). Catalysed by 3-oxoacyl-[acyl-carrier-protein] synthase II: fabF.
6. 3-Oxohexanoyl-[acp] <=> (3R)-3-Hydroxyhexanoyl-[acyl-carrier protein]. (3R)-3-Hydroxyhexanoyl-[acyl-carrier protein] + NADP+ <=> 3-Oxohexanoyl-[acp] + NADPH + H+ (R04953, EC 1.1.1.100). Catalysed by 3-oxoacyl-[acyl-carrier protein] reductase: FJQ89_06185, fabG, FJQ89_27540.
7. (3R)-3-Hydroxyhexanoyl-[acyl-carrier protein] <=> trans-Hex-2-enoyl-[acp]. (3R)-3-Hydroxyhexanoyl-[acyl-carrier protein] <=> trans-Hex-2-enoyl-[acp] + H2O (R04954, EC 4.2.1.59). Catalysed by 3-hydroxyacyl-[acyl-carrier-protein] dehydratase: fabZ.
8. trans-Hex-2-enoyl-[acp] <=> Hexanoyl-[acp]. Hexanoyl-[acp] + NAD+ <=> trans-Hex-2-enoyl-[acp] + NADH + H+ (R04955, EC 1.3.1.9). Catalysed by enoyl-[acyl-carrier protein] reductase I: fabI. Alternatively: Hexanoyl-[acp] + NADP+ <=> trans-Hex-2-enoyl-[acp] + NADPH + H+ (R04956, EC 1.3.1.10). Catalysed by enoyl-[acyl-carrier protein] reductase I: fabI.
9. Hexanoyl-[acp] + Malonyl-[acyl-carrier protein] <=> 3-Oxooctanoyl-[acp]. Hexanoyl-[acp] + Malonyl-[acyl-carrier protein] <=> 3-Oxooctanoyl-[acp] + CO2 + Acyl-carrier protein (R04957, EC 2.3.1.179). Catalysed by 3-oxoacyl-[acyl-carrier-protein] synthase II: fabF.
10. 3-Oxooctanoyl-[acp] <=> (3R)-3-Hydroxyoctanoyl-[acyl-carrier protein]. (3R)-3-Hydroxyoctanoyl-[acyl-carrier protein] + NADP+ <=> 3-Oxooctanoyl-[acp] + NADPH + H+ (R04536, EC 1.1.1.100). Catalysed by 3-oxoacyl-[acyl-carrier protein] reductase: FJQ89_06185, fabG, FJQ89_27540.
11. (3R)-3-Hydroxyoctanoyl-[acyl-carrier protein] <=> trans-Oct-2-enoyl-[acp]. (3R)-3-Hydroxyoctanoyl-[acyl-carrier protein] <=> trans-Oct-2-enoyl-[acp] + H2O (R04537, EC 4.2.1.59). Catalysed by 3-hydroxyacyl-[acyl-carrier-protein] dehydratase: fabZ.
12. trans-Oct-2-enoyl-[acp] <=> Octanoyl-[acp]. Octanoyl-[acp] + NAD+ <=> trans-Oct-2-enoyl-[acp] + NADH + H+ (R04958, EC 1.3.1.9). Catalysed by enoyl-[acyl-carrier protein] reductase I: fabI. Alternatively: Octanoyl-[acp] + NADP+ <=> trans-Oct-2-enoyl-[acp] + NADPH + H+ (R04959, EC 1.3.1.10). Catalysed by enoyl-[acyl-carrier protein] reductase I: fabI.
13. Octanoyl-[acp] + Malonyl-[acyl-carrier protein] <=> 3-Oxodecanoyl-[acp]. Octanoyl-[acp] + Malonyl-[acyl-carrier protein] <=> 3-Oxodecanoyl-[acp] + CO2 + Acyl-carrier protein (R04960, EC 2.3.1.179). Catalysed by 3-oxoacyl-[acyl-carrier-protein] synthase II: fabF.
14. 3-Oxodecanoyl-[acp] <=> (3R)-3-Hydroxydecanoyl-[acyl-carrier protein]. (3R)-3-Hydroxydecanoyl-[acyl-carrier protein] + NADP+ <=> 3-Oxodecanoyl-[acp] + NADPH (R04534, EC 1.1.1.100). Catalysed by 3-oxoacyl-[acyl-carrier protein] reductase: FJQ89_06185, fabG, FJQ89_27540.
15. (3R)-3-Hydroxydecanoyl-[acyl-carrier protein] <=> trans-Dec-2-enoyl-[acp]. (3R)-3-Hydroxydecanoyl-[acyl-carrier protein] <=> trans-Dec-2-enoyl-[acp] + H2O (R04535, EC 4.2.1.59). Catalysed by 3-hydroxyacyl-[acyl-carrier-protein] dehydratase: fabZ.
16. trans-Dec-2-enoyl-[acp] <=> Decanoyl-[acp]. Decanoyl-[acp] + NAD+ <=> trans-Dec-2-enoyl-[acp] + NADH + H+ (R04961, EC 1.3.1.9). Catalysed by enoyl-[acyl-carrier protein] reductase I: fabI. Alternatively: Decanoyl-[acp] + NADP+ <=> trans-Dec-2-enoyl-[acp] + NADPH + H+ (R04962, EC 1.3.1.10). Catalysed by enoyl-[acyl-carrier protein] reductase I: fabI.
17. Decanoyl-[acp] + Malonyl-[acyl-carrier protein] <=> 3-Oxododecanoyl-[acp]. Decanoyl-[acp] + Malonyl-[acyl-carrier protein] <=> 3-Oxododecanoyl-[acp] + CO2 + Acyl-carrier protein (R04963, EC 2.3.1.179). Catalysed by 3-oxoacyl-[acyl-carrier-protein] synthase II: fabF.
18. 3-Oxododecanoyl-[acp] <=> (3R)-3-Hydroxydodecanoyl-[acyl-carrier protein]. (3R)-3-Hydroxydodecanoyl-[acyl-carrier protein] + NADP+ <=> 3-Oxododecanoyl-[acp] + NADPH + H+ (R04964, EC 1.1.1.100). Catalysed by 3-oxoacyl-[acyl-carrier protein] reductase: FJQ89_06185, fabG, FJQ89_27540.
19. (3R)-3-Hydroxydodecanoyl-[acyl-carrier protein] <=> trans-Dodec-2-enoyl-[acp]. (3R)-3-Hydroxydodecanoyl-[acyl-carrier protein] <=> trans-Dodec-2-enoyl-[acp] + H2O (R04965, EC 4.2.1.59). Catalysed by 3-hydroxyacyl-[acyl-carrier-protein] dehydratase: fabZ.
20. trans-Dodec-2-enoyl-[acp] <=> Dodecanoyl-[acyl-carrier protein]. Dodecanoyl-[acyl-carrier protein] + NAD+ <=> trans-Dodec-2-enoyl-[acp] + NADH + H+ (R04724, EC 1.3.1.9). Catalysed by enoyl-[acyl-carrier protein] reductase I: fabI. Alternatively: Dodecanoyl-[acyl-carrier protein] + NADP+ <=> trans-Dodec-2-enoyl-[acp] + NADPH + H+ (R04725, EC 1.3.1.10). Catalysed by enoyl-[acyl-carrier protein] reductase I: fabI.
21. Dodecanoyl-[acyl-carrier protein] + Malonyl-[acyl-carrier protein] <=> 3-Oxotetradecanoyl-[acp]. Dodecanoyl-[acyl-carrier protein] + Malonyl-[acyl-carrier protein] <=> 3-Oxotetradecanoyl-[acp] + CO2 + Acyl-carrier protein (R04726, EC 2.3.1.179). Catalysed by 3-oxoacyl-[acyl-carrier-protein] synthase II: fabF.
22. 3-Oxotetradecanoyl-[acp] <=> (3R)-3-Hydroxytetradecanoyl-[acyl-carrier protein]. (3R)-3-Hydroxytetradecanoyl-[acyl-carrier protein] + NADP+ <=> 3-Oxotetradecanoyl-[acp] + NADPH + H+ (R04566, EC 1.1.1.100). Catalysed by 3-oxoacyl-[acyl-carrier protein] reductase: FJQ89_06185, fabG, FJQ89_27540.
23. (3R)-3-Hydroxytetradecanoyl-[acyl-carrier protein] <=> trans-Tetradec-2-enoyl-[acp]. (3R)-3-Hydroxytetradecanoyl-[acyl-carrier protein] <=> trans-Tetradec-2-enoyl-[acp] + H2O (R04568, EC 4.2.1.59). Catalysed by 3-hydroxyacyl-[acyl-carrier-protein] dehydratase: fabZ.
24. trans-Tetradec-2-enoyl-[acp] <=> Tetradecanoyl-[acp]. Tetradecanoyl-[acp] + NAD+ <=> trans-Tetradec-2-enoyl-[acp] + NADH + H+ (R04966, EC 1.3.1.9). Catalysed by enoyl-[acyl-carrier protein] reductase I: fabI. Alternatively: Tetradecanoyl-[acp] + NADP+ <=> trans-Tetradec-2-enoyl-[acp] + NADPH + H+ (R04967, EC 1.3.1.10). Catalysed by enoyl-[acyl-carrier protein] reductase I: fabI.
25. Tetradecanoyl-[acp] + Malonyl-[acyl-carrier protein] <=> 3-Oxohexadecanoyl-[acp]. Tetradecanoyl-[acp] + Malonyl-[acyl-carrier protein] <=> 3-Oxohexadecanoyl-[acp] + CO2 + Acyl-carrier protein (R04968, EC 2.3.1.179). Catalysed by 3-oxoacyl-[acyl-carrier-protein] synthase II: fabF.
26. 3-Oxohexadecanoyl-[acp] <=> (3R)-3-Hydroxypalmitoyl-[acyl-carrier protein]. (3R)-3-Hydroxypalmitoyl-[acyl-carrier protein] + NADP+ <=> 3-Oxohexadecanoyl-[acp] + NADPH + H+ (R04543, EC 1.1.1.100). Catalysed by 3-oxoacyl-[acyl-carrier protein] reductase: FJQ89_06185, fabG, FJQ89_27540.
27. (3R)-3-Hydroxypalmitoyl-[acyl-carrier protein] <=> trans-Hexadec-2-enoyl-[acp]. (3R)-3-Hydroxypalmitoyl-[acyl-carrier protein] <=> trans-Hexadec-2-enoyl-[acp] + H2O (R04544, EC 4.2.1.59). Catalysed by 3-hydroxyacyl-[acyl-carrier-protein] dehydratase: fabZ.
28. trans-Hexadec-2-enoyl-[acp] <=> Hexadecanoyl-[acp]. Hexadecanoyl-[acp] + NAD+ <=> trans-Hexadec-2-enoyl-[acp] + NADH + H+ (R04969, EC 1.3.1.9). Catalysed by enoyl-[acyl-carrier protein] reductase I: fabI. Alternatively: Hexadecanoyl-[acp] + NADP+ <=> trans-Hexadec-2-enoyl-[acp] + NADPH + H+ (R04970, EC 1.3.1.10). Catalysed by enoyl-[acyl-carrier protein] reductase I: fabI.

Citrate cycle (TCA cycle, Krebs cycle) (module M00009, complete in this genome):
1. Acetyl-CoA + Oxaloacetate <=> Citrate. Citrate + CoA <=> Acetyl-CoA + H2O + Oxaloacetate (R00351, EC 2.3.3.1, 2.3.3.5). Catalysed by citrate synthase: FJQ89_04655, gltA (FJQ89_11190); 2-methylcitrate synthase: prpC (FJQ89_08580).
2. Citrate <=> Isocitrate. Citrate <=> cis-Aconitate + H2O (R01325, EC 4.2.1.3). Catalysed by aconitate hydratase A / 2-methylisocitrate dehydratase: acnA (FJQ89_11240). Then: Isocitrate <=> cis-Aconitate + H2O (R01900, EC 4.2.1.3). Catalysed by aconitate hydratase A / 2-methylisocitrate dehydratase: acnA. Alternatively: Citrate <=> Isocitrate (R01324, EC 4.2.1.3). Catalysed by aconitate hydratase A / 2-methylisocitrate dehydratase: acnA.
3. Isocitrate <=> 2-Oxoglutarate. Isocitrate + NADP+ <=> Oxalosuccinate + NADPH + H+ (R01899, EC 1.1.1.42). Catalysed by isocitrate dehydrogenase: FJQ89_06445, FJQ89_25285. Then: Oxalosuccinate <=> 2-Oxoglutarate + CO2 (R00268, EC 1.1.1.42). Catalysed by isocitrate dehydrogenase: FJQ89_06445, FJQ89_25285. Alternatively: Isocitrate + NADP+ <=> 2-Oxoglutarate + CO2 + NADPH + H+ (R00267, EC 1.1.1.42). Catalysed by isocitrate dehydrogenase: FJQ89_06445, FJQ89_25285.
4. 2-Oxoglutarate + Enzyme N6-(lipoyl)lysine => [Dihydrolipoyllysine-residue succinyltransferase] S-succinyldihydrolipoyllysine. 2-Oxoglutarate + Thiamin diphosphate <=> 3-Carboxy-1-hydroxypropyl-ThPP + CO2 (R00621, EC 1.2.4.2). Catalysed by 2-oxoglutarate dehydrogenase E1 component: FJQ89_11165. Then: 3-Carboxy-1-hydroxypropyl-ThPP + Enzyme N6-(lipoyl)lysine <=> [Dihydrolipoyllysine-residue succinyltransferase] S-succinyldihydrolipoyllysine + Thiamin diphosphate (R03316, EC 1.2.4.2). Catalysed by 2-oxoglutarate dehydrogenase E1 component: FJQ89_11165. Alternatively: 2-Oxoglutarate + Enzyme N6-(lipoyl)lysine <=> [Dihydrolipoyllysine-residue succinyltransferase] S-succinyldihydrolipoyllysine + CO2 (R01700, EC 1.2.4.2). Catalysed by 2-oxoglutarate dehydrogenase E1 component: FJQ89_11165.
5. [Dihydrolipoyllysine-residue succinyltransferase] S-succinyldihydrolipoyllysine => Succinyl-CoA + Enzyme N6-(dihydrolipoyl)lysine. Succinyl-CoA + Enzyme N6-(dihydrolipoyl)lysine <=> CoA + [Dihydrolipoyllysine-residue succinyltransferase] S-succinyldihydrolipoyllysine (R02570, EC 2.3.1.61). Catalysed by 2-oxoglutarate dehydrogenase E2 component (dihydrolipoamide succinyltransferase): odhB (FJQ89_11160).
6. Enzyme N6-(dihydrolipoyl)lysine <=> Enzyme N6-(lipoyl)lysine. Enzyme N6-(dihydrolipoyl)lysine + NAD+ <=> Enzyme N6-(lipoyl)lysine + NADH + H+ (R07618, EC 1.8.1.4). Catalysed by dihydrolipoyl dehydrogenase: lpdA (FJQ89_11150), lpdA (FJQ89_13240), FJQ89_17550.
7. Succinyl-CoA <=> Succinate. ATP + Succinate + CoA <=> ADP + Orthophosphate + Succinyl-CoA (R00405, EC 6.2.1.5). Catalysed by succinyl-CoA synthetase alpha subunit: sucD (FJQ89_15730); succinyl-CoA synthetase beta subunit: sucC (FJQ89_15735). Alternatively: Succinyl-CoA + Acetate <=> Acetyl-CoA + Succinate (R10343, EC 2.8.3.18). Catalysed by succinyl-CoA:acetate CoA-transferase: FJQ89_11265.
8. Succinate <=> Fumarate. Quinone + Succinate <=> Hydroquinone + Fumarate (R02164, EC 1.3.5.1). Catalysed by succinate dehydrogenase flavoprotein subunit: FJQ89_11205; succinate dehydrogenase iron-sulfur subunit: FJQ89_11200; succinate dehydrogenase cytochrome b subunit: sdhC (FJQ89_11215); succinate dehydrogenase membrane anchor subunit: sdhD (FJQ89_11210).
9. Fumarate <=> (S)-Malate. (S)-Malate <=> Fumarate + H2O (R01082, EC 4.2.1.2). Catalysed by fumarate hydratase, class I: FJQ89_23690; fumarate hydratase, class II: fumC (FJQ89_24345).
10. (S)-Malate <=> Oxaloacetate. (S)-Malate + NAD+ <=> Oxaloacetate + NADH + H+ (R00342, EC 1.1.1.37). Catalysed by malate dehydrogenase: FJQ89_11225. Alternatively: (S)-Malate + Quinone <=> Oxaloacetate + Hydroquinone (R00361, EC 1.1.5.4). Catalysed by malate dehydrogenase (quinone): mqo (FJQ89_14815).

Tetrahydrofolate biosynthesis, GTP => THF (module M00126, complete in this genome):
1. GTP <=> Formamidopyrimidine nucleoside triphosphate. GTP + H2O <=> Formamidopyrimidine nucleoside triphosphate (R00428, EC 3.5.4.16). Catalysed by GTP cyclohydrolase IA: FJQ89_06485, folE (FJQ89_17250); GTP cyclohydrolase IB: FJQ89_06350.
2. Formamidopyrimidine nucleoside triphosphate <=> 2,5-Diaminopyrimidine nucleoside triphosphate. Formamidopyrimidine nucleoside triphosphate + H2O <=> 2,5-Diaminopyrimidine nucleoside triphosphate + Formate (R05046, EC 3.5.4.16). Catalysed by GTP cyclohydrolase IA: FJQ89_06485, folE; GTP cyclohydrolase IB: FJQ89_06350.
3. 2,5-Diaminopyrimidine nucleoside triphosphate <=> 2,5-Diamino-6-(5'-triphosphoryl-3',4'-trihydroxy-2'-oxopentyl)-amino-4-oxopyrimidine (R05048, EC 3.5.4.16). Catalysed by GTP cyclohydrolase IA: FJQ89_06485, folE; GTP cyclohydrolase IB: FJQ89_06350.
4. 2,5-Diamino-6-(5'-triphosphoryl-3',4'-trihydroxy-2'-oxopentyl)-amino-4-oxopyrimidine <=> 7,8-Dihydroneopterin 3'-triphosphate. 7,8-Dihydroneopterin 3'-triphosphate + H2O <=> 2,5-Diamino-6-(5'-triphosphoryl-3',4'-trihydroxy-2'-oxopentyl)-amino-4-oxopyrimidine (R04639, EC 3.5.4.16). Catalysed by GTP cyclohydrolase IA: FJQ89_06485, folE; GTP cyclohydrolase IB: FJQ89_06350.
5. 7,8-Dihydroneopterin 3'-triphosphate <=> Dihydroneopterin phosphate. 7,8-Dihydroneopterin 3'-triphosphate + H2O <=> Dihydroneopterin phosphate + Diphosphate (R04638, EC 3.6.1.67). Catalysed by dihydroneopterin triphosphate diphosphatase: nudB (FJQ89_20775).
6. Dihydroneopterin phosphate <=> 7,8-Dihydroneopterin. Reaction R04621. No gene is listed for this step.
* Alternative to steps 5-6: 7,8-Dihydroneopterin 3'-triphosphate <=> 7,8-Dihydroneopterin. 7,8-Dihydroneopterin 3'-triphosphate + 3 H2O <=> 7,8-Dihydroneopterin + 3 Orthophosphate (R04620, EC 3.1.3.1). Catalysed by alkaline phosphatase: FJQ89_21935, FJQ89_21940; alkaline phosphatase D: FJQ89_13680, FJQ89_16875.
7. 7,8-Dihydroneopterin <=> 6-(Hydroxymethyl)-7,8-dihydropterin. 7,8-Dihydroneopterin <=> Glycolaldehyde + 6-(Hydroxymethyl)-7,8-dihydropterin (R03504, EC 4.1.2.25). Catalysed by 7,8-dihydroneopterin aldolase/epimerase/oxygenase: FJQ89_19915.
8. 6-(Hydroxymethyl)-7,8-dihydropterin <=> 6-Hydroxymethyl-7,8-dihydropterin diphosphate. ATP + 6-(Hydroxymethyl)-7,8-dihydropterin <=> AMP + 6-Hydroxymethyl-7,8-dihydropterin diphosphate (R03503, EC 2.7.6.3). Catalysed by 2-amino-4-hydroxy-6-hydroxymethyldihydropteridine diphosphokinase: folK (FJQ89_15835).
9. From the product of step 7: 6-(Hydroxymethyl)-7,8-dihydropterin <=> Dihydropteroate. 6-(Hydroxymethyl)-7,8-dihydropterin + 4-Aminobenzoate <=> Dihydropteroate + H2O (R03066, EC 2.5.1.15). Catalysed by dihydropteroate synthase: folP (FJQ89_01065).
10. From the product of step 8: 6-Hydroxymethyl-7,8-dihydropterin diphosphate <=> Dihydropteroate. 6-Hydroxymethyl-7,8-dihydropterin diphosphate + 4-Aminobenzoate <=> Diphosphate + Dihydropteroate (R03067, EC 2.5.1.15). Catalysed by dihydropteroate synthase: folP.
11. Dihydropteroate <=> Dihydrofolate. ATP + Dihydropteroate + L-Glutamate <=> ADP + Orthophosphate + Dihydrofolate (R02237, EC 6.3.2.12, 6.3.2.17). Catalysed by dihydrofolate synthase / folylpolyglutamate synthase: folC (FJQ89_11705).
12. Dihydrofolate <=> Tetrahydrofolate. Tetrahydrofolate + NAD+ <=> Dihydrofolate + NADH + H+ (R00936, EC 1.5.1.3). Catalysed by dihydrofolate reductase: FJQ89_07650. Alternatively: Tetrahydrofolate + NADP+ <=> Dihydrofolate + NADPH + H+ (R00939, EC 1.5.1.3). Catalysed by dihydrofolate reductase: FJQ89_07650.

De novo purine biosynthesis, PRPP + glutamine => IMP (module M00048, complete in this genome):
1. 5-Phospho-alpha-D-ribose 1-diphosphate + L-Glutamine <=> 5-Phosphoribosylamine. 5-Phosphoribosylamine + Diphosphate + L-Glutamate <=> L-Glutamine + 5-Phospho-alpha-D-ribose 1-diphosphate + H2O (R01072, EC 2.4.2.14). Catalysed by amidophosphoribosyltransferase: purF (FJQ89_11690).
2. 5-Phosphoribosylamine <=> 5'-Phosphoribosylglycinamide. ATP + 5-Phosphoribosylamine + Glycine <=> ADP + Orthophosphate + 5'-Phosphoribosylglycinamide (R04144, EC 6.3.4.13). Catalysed by phosphoribosylamine---glycine ligase: purD (FJQ89_13690).
3. 5'-Phosphoribosylglycinamide <=> 5'-Phosphoribosyl-N-formylglycinamide. 10-Formyltetrahydrofolate + 5'-Phosphoribosylglycinamide <=> Tetrahydrofolate + 5'-Phosphoribosyl-N-formylglycinamide (R04325, EC 2.1.2.2). Catalysed by phosphoribosylglycinamide formyltransferase 1: FJQ89_13135. Alternatively: Formate + ATP + 5'-Phosphoribosylglycinamide <=> ADP + Orthophosphate + 5'-Phosphoribosyl-N-formylglycinamide (R06974, EC 6.3.1.21). Catalysed by phosphoribosylglycinamide formyltransferase 2: purT (FJQ89_04210).
4. 5'-Phosphoribosyl-N-formylglycinamide <=> 2-(Formamido)-N1-(5'-phosphoribosyl)acetamidine. ATP + 5'-Phosphoribosyl-N-formylglycinamide + L-Glutamine + H2O <=> ADP + Orthophosphate + 2-(Formamido)-N1-(5'-phosphoribosyl)acetamidine + L-Glutamate (R04463, EC 6.3.5.3). Catalysed by phosphoribosylformylglycinamidine synthase: purL (FJQ89_04055).
5. 2-(Formamido)-N1-(5'-phosphoribosyl)acetamidine <=> Aminoimidazole ribotide. ATP + 2-(Formamido)-N1-(5'-phosphoribosyl)acetamidine <=> ADP + Orthophosphate + Aminoimidazole ribotide (R04208, EC 6.3.3.1). Catalysed by phosphoribosylformylglycinamidine cyclo-ligase: purM (FJQ89_15810).
6. Aminoimidazole ribotide <=> 5-Carboxyamino-1-(5-phospho-D-ribosyl)imidazole. ATP + Aminoimidazole ribotide + HCO3- <=> ADP + Orthophosphate + 5-Carboxyamino-1-(5-phospho-D-ribosyl)imidazole (R07404, EC 6.3.4.18). Catalysed by 5-(carboxyamino)imidazole ribonucleotide synthase: FJQ89_15645.
7. 5-Carboxyamino-1-(5-phospho-D-ribosyl)imidazole <=> 1-(5-Phospho-D-ribosyl)-5-amino-4-imidazolecarboxylate (R07405, EC 5.4.99.18). Catalysed by 5-(carboxyamino)imidazole ribonucleotide mutase: purE (FJQ89_15650).
8. 1-(5-Phospho-D-ribosyl)-5-amino-4-imidazolecarboxylate <=> 1-(5'-Phosphoribosyl)-5-amino-4-(N-succinocarboxamide)-imidazole. ATP + 1-(5-Phospho-D-ribosyl)-5-amino-4-imidazolecarboxylate + L-Aspartate <=> ADP + Orthophosphate + 1-(5'-Phosphoribosyl)-5-amino-4-(N-succinocarboxamide)-imidazole (R04591, EC 6.3.2.6). Catalysed by phosphoribosylaminoimidazole-succinocarboxamide synthase: FJQ89_15655.
9. 1-(5'-Phosphoribosyl)-5-amino-4-(N-succinocarboxamide)-imidazole <=> 1-(5'-Phosphoribosyl)-5-amino-4-imidazolecarboxamide. 1-(5'-Phosphoribosyl)-5-amino-4-(N-succinocarboxamide)-imidazole <=> Fumarate + 1-(5'-Phosphoribosyl)-5-amino-4-imidazolecarboxamide (R04559, EC 4.3.2.2). Catalysed by adenylosuccinate lyase: purB (FJQ89_16625).
10. 1-(5'-Phosphoribosyl)-5-amino-4-imidazolecarboxamide <=> 1-(5'-Phosphoribosyl)-5-formamido-4-imidazolecarboxamide. 10-Formyltetrahydrofolate + 1-(5'-Phosphoribosyl)-5-amino-4-imidazolecarboxamide <=> Tetrahydrofolate + 1-(5'-Phosphoribosyl)-5-formamido-4-imidazolecarboxamide (R04560, EC 2.1.2.3). Catalysed by phosphoribosylaminoimidazolecarboxamide formyltransferase / IMP cyclohydrolase: purH (FJQ89_22065).
11. 1-(5'-Phosphoribosyl)-5-formamido-4-imidazolecarboxamide <=> IMP. IMP + H2O <=> 1-(5'-Phosphoribosyl)-5-formamido-4-imidazolecarboxamide (R01127, EC 3.5.4.10). Catalysed by phosphoribosylaminoimidazolecarboxamide formyltransferase / IMP cyclohydrolase: purH.

Valine/isoleucine biosynthesis, pyruvate => valine / 2-oxobutanoate => isoleucine (module M00019, complete in this genome):
1. Pyruvate <=> (S)-2-Acetolactate. (S)-2-Acetolactate + CO2 <=> 2 Pyruvate (R00226, EC 2.2.1.6). Catalysed by acetolactate synthase I/II/III large subunit: FJQ89_10645, ilvB (FJQ89_21250), FJQ89_22615; acetolactate synthase I/III small subunit: ilvN (FJQ89_10640).
2. (S)-2-Acetolactate <=> 3-Hydroxy-3-methyl-2-oxobutanoic acid (R05071, EC 1.1.1.86). Catalysed by ketol-acid reductoisomerase: ilvC (FJQ89_10635).
3. 3-Hydroxy-3-methyl-2-oxobutanoic acid => (R)-2,3-Dihydroxy-3-methylbutanoate. (R)-2,3-Dihydroxy-3-methylbutanoate + NADP+ <=> 3-Hydroxy-3-methyl-2-oxobutanoic acid + NADPH + H+ (R04440, EC 1.1.1.86). Catalysed by ketol-acid reductoisomerase: ilvC.
* Alternative to steps 2-3: (S)-2-Acetolactate => (R)-2,3-Dihydroxy-3-methylbutanoate. (R)-2,3-Dihydroxy-3-methylbutanoate + NADP+ <=> (S)-2-Acetolactate + NADPH + H+ (R04439, EC 1.1.1.86). Catalysed by ketol-acid reductoisomerase: ilvC.
4. (R)-2,3-Dihydroxy-3-methylbutanoate <=> 3-Methyl-2-oxobutanoic acid. (R)-2,3-Dihydroxy-3-methylbutanoate <=> 3-Methyl-2-oxobutanoic acid + H2O (R04441, EC 4.2.1.9). Catalysed by dihydroxy-acid dehydratase: ilvD (FJQ89_13295).
5. 3-Methyl-2-oxobutanoic acid <=> L-Valine. L-Valine + 2-Oxoglutarate <=> 3-Methyl-2-oxobutanoic acid + L-Glutamate (R01214, EC 2.6.1.42). Catalysed by branched-chain amino acid aminotransferase: FJQ89_01180.
6. New starting compound: 2-Oxobutanoate <=> (S)-2-Aceto-2-hydroxybutanoate. Pyruvate + 2-Oxobutanoate <=> (S)-2-Aceto-2-hydroxybutanoate + CO2 (R08648, EC 2.2.1.6). Catalysed by acetolactate synthase I/II/III large subunit: FJQ89_10645, ilvB, FJQ89_22615; acetolactate synthase I/III small subunit: ilvN.
7. (S)-2-Aceto-2-hydroxybutanoate <=> (R)-3-Hydroxy-3-methyl-2-oxopentanoate (R05069, EC 1.1.1.86). Catalysed by ketol-acid reductoisomerase: ilvC.
8. (R)-3-Hydroxy-3-methyl-2-oxopentanoate => (R)-2,3-Dihydroxy-3-methylpentanoate. (R)-2,3-Dihydroxy-3-methylpentanoate + NADP+ <=> (R)-3-Hydroxy-3-methyl-2-oxopentanoate + NADPH + H+ (R05068, EC 1.1.1.86). Catalysed by ketol-acid reductoisomerase: ilvC.
9. (R)-2,3-Dihydroxy-3-methylpentanoate <=> (S)-3-Methyl-2-oxopentanoic acid. (R)-2,3-Dihydroxy-3-methylpentanoate <=> (S)-3-Methyl-2-oxopentanoic acid + H2O (R05070, EC 4.2.1.9). Catalysed by dihydroxy-acid dehydratase: ilvD.
10. (S)-3-Methyl-2-oxopentanoic acid <=> L-Isoleucine. L-Isoleucine + 2-Oxoglutarate <=> (S)-3-Methyl-2-oxopentanoic acid + L-Glutamate (R02199, EC 2.6.1.42). Catalysed by branched-chain amino acid aminotransferase: FJQ89_01180.

Heme biosynthesis, plants and bacteria, glutamate => heme (module M00121, complete in this genome):
1. L-Glutamate <=> L-Glutamyl-tRNA(Glu). tRNA(Glu) + L-Glutamate + ATP <=> L-Glutamyl-tRNA(Glu) + Diphosphate + AMP (R05578, EC 6.1.1.17). Catalysed by glutamyl-tRNA synthetase: FJQ89_27605.
2. L-Glutamyl-tRNA(Glu) <=> (S)-4-Amino-5-oxopentanoate. L-Glutamyl-tRNA(Glu) + NADPH + H+ <=> (S)-4-Amino-5-oxopentanoate + tRNA(Glu) + NADP+ (R04109, EC 1.2.1.70). Catalysed by glutamyl-tRNA reductase: FJQ89_19130.
3. (S)-4-Amino-5-oxopentanoate <=> 5-Aminolevulinate. 5-Aminolevulinate <=> (S)-4-Amino-5-oxopentanoate (R02272, EC 5.4.3.8). Catalysed by glutamate-1-semialdehyde 2,1-aminomutase: hemL (FJQ89_14600).
4. 5-Aminolevulinate <=> Porphobilinogen. 2 5-Aminolevulinate <=> Porphobilinogen + 2 H2O (R00036, EC 4.2.1.24). Catalysed by porphobilinogen synthase: hemB (FJQ89_06015).
5. Porphobilinogen <=> Hydroxymethylbilane. 4 Porphobilinogen + H2O <=> Hydroxymethylbilane + 4 Ammonia (R00084, EC 2.5.1.61). Catalysed by hydroxymethylbilane synthase: hemC (FJQ89_27010).
6. Hydroxymethylbilane <=> Uroporphyrinogen III. Hydroxymethylbilane <=> Uroporphyrinogen III + H2O (R03165, EC 4.2.1.75). Catalysed by uroporphyrinogen-III synthase: FJQ89_27015.
7. Uroporphyrinogen III <=> Coproporphyrinogen III. Uroporphyrinogen III <=> Coproporphyrinogen III + 4 CO2 (R03197, EC 4.1.1.37). Catalysed by uroporphyrinogen decarboxylase: FJQ89_17570.
8. Coproporphyrinogen III <=> Protoporphyrinogen IX. Coproporphyrinogen III + Oxygen <=> Protoporphyrinogen IX + 2 CO2 + 2 H2O (R03220, EC 1.3.3.3). Catalysed by coproporphyrinogen III oxidase: hemF (FJQ89_13720). Alternatively: Coproporphyrinogen III + 2 S-Adenosyl-L-methionine <=> Protoporphyrinogen IX + 2 CO2 + 2 L-Methionine + 2 5'-Deoxyadenosine (R06895, EC 1.3.98.3). Catalysed by oxygen-independent coproporphyrinogen III oxidase: FJQ89_03815, hemN (FJQ89_18255).
9. Protoporphyrinogen IX <=> Protoporphyrin. Protoporphyrinogen IX + 3 Acceptor <=> Protoporphyrin + 3 Reduced acceptor (R12605, EC 1.3.99.-). Catalysed by protoporphyrinogen IX oxidase: FJQ89_16280.
10. Protoporphyrin <=> Heme. Protoporphyrin + Fe2+ <=> Heme + 2 H+ (R00310, EC 4.98.1.1). Catalysed by protoporphyrin/coproporphyrin ferrochelatase: FJQ89_15970.

Histidine biosynthesis, PRPP => histidine (module M00026, complete in this genome):
1. 5-Phospho-alpha-D-ribose 1-diphosphate <=> 1-(5-Phospho-D-ribosyl)-ATP. 1-(5-Phospho-D-ribosyl)-ATP + Diphosphate <=> ATP + 5-Phospho-alpha-D-ribose 1-diphosphate (R01071, EC 2.4.2.17). Catalysed by ATP phosphoribosyltransferase: FJQ89_17665; ATP phosphoribosyltransferase regulatory subunit: FJQ89_11000.
2. 1-(5-Phospho-D-ribosyl)-ATP <=> Phosphoribosyl-AMP. 1-(5-Phospho-D-ribosyl)-ATP + H2O <=> Phosphoribosyl-AMP + Diphosphate (R04035, EC 3.6.1.31). Catalysed by phosphoribosyl-ATP pyrophosphohydrolase: FJQ89_17620.
3. Phosphoribosyl-AMP <=> 5-(5-Phospho-D-ribosylaminoformimino)-1-(5-phosphoribosyl)-imidazole-4-carboxamide. Phosphoribosyl-AMP + H2O <=> 5-(5-Phospho-D-ribosylaminoformimino)-1-(5-phosphoribosyl)-imidazole-4-carboxamide (R04037, EC 3.5.4.19). Catalysed by phosphoribosyl-AMP cyclohydrolase: hisI (FJQ89_17625).
4. 5-(5-Phospho-D-ribosylaminoformimino)-1-(5-phosphoribosyl)-imidazole-4-carboxamide <=> N-(5'-Phospho-D-1'-ribulosylformimino)-5-amino-1-(5''-phospho-D-ribosyl)-4-imidazolecarboxamide (R04640, EC 5.3.1.16). Catalysed by phosphoribosylformimino-5-aminoimidazole carboxamide ribotide isomerase: hisA (FJQ89_17635).
5. N-(5'-Phospho-D-1'-ribulosylformimino)-5-amino-1-(5''-phospho-D-ribosyl)-4-imidazolecarboxamide <=> D-erythro-1-(Imidazol-4-yl)glycerol 3-phosphate. N-(5'-Phospho-D-1'-ribulosylformimino)-5-amino-1-(5''-phospho-D-ribosyl)-4-imidazolecarboxamide + L-Glutamine <=> D-erythro-1-(Imidazol-4-yl)glycerol 3-phosphate + 1-(5'-Phosphoribosyl)-5-amino-4-imidazolecarboxamide + L-Glutamate (R04558, EC 4.3.2.10). Catalysed by imidazole glycerol-phosphate synthase subunit HisF: hisF (FJQ89_17630); imidazole glycerol-phosphate synthase subunit HisH: hisH (FJQ89_17640).
6. D-erythro-1-(Imidazol-4-yl)glycerol 3-phosphate <=> 3-(Imidazol-4-yl)-2-oxopropyl phosphate. D-erythro-1-(Imidazol-4-yl)glycerol 3-phosphate <=> 3-(Imidazol-4-yl)-2-oxopropyl phosphate + H2O (R03457, EC 4.2.1.19). Catalysed by imidazoleglycerol-phosphate dehydratase: hisB (FJQ89_17645).
7. 3-(Imidazol-4-yl)-2-oxopropyl phosphate <=> L-Histidinol phosphate. L-Histidinol phosphate + 2-Oxoglutarate <=> 3-(Imidazol-4-yl)-2-oxopropyl phosphate + L-Glutamate (R03243, EC 2.6.1.9). Catalysed by histidinol-phosphate aminotransferase: FJQ89_17650, FJQ89_24635, FJQ89_27125.
8. L-Histidinol phosphate <=> L-Histidinol. L-Histidinol phosphate + H2O <=> L-Histidinol + Orthophosphate (R03013, EC 3.1.3.15). Catalysed by histidinol-phosphatase: FJQ89_15825.
9. L-Histidinol <=> L-Histidinal. L-Histidinol + NAD+ <=> L-Histidinal + NADH + H+ (R03012, EC 1.1.1.23). Catalysed by histidinol dehydrogenase: hisD (FJQ89_17660).
10. L-Histidinal <=> L-Histidine. L-Histidinal + H2O + NAD+ <=> L-Histidine + NADH + H+ (R01163, EC 1.1.1.23). Catalysed by histidinol dehydrogenase: hisD.

Glycolysis (Embden-Meyerhof pathway), glucose => pyruvate (module M00001, complete in this genome):
1. alpha-D-Glucose <=> alpha-D-Glucose 6-phosphate. ATP + alpha-D-Glucose <=> ADP + alpha-D-Glucose 6-phosphate (R01786, EC 2.7.1.2). Catalysed by glucokinase: FJQ89_01375, FJQ89_23585.
2. alpha-D-Glucose 6-phosphate <=> D-Fructose 6-phosphate (R13199, EC 5.3.1.9). Catalysed by glucose-6-phosphate isomerase: FJQ89_12390.
